Arginine and proline metabolism in Lactobacillus johnsonii NCC 533
Subsystem of Lactobacillus johnsonii NCC 533 (Tjmoutinho/Lactobacillus), a genome-scale metabolic model of Lactobacillus johnsonii NCC 533. It holds 3 reactions and 2 genes.
The model file names no subsystems; reactions are grouped by the subsystem or pathway that their identifiers have in BiGG, VMH, KEGG or MetaCyc, so a group may be only a fragment of its pathway.

1. L-glutamate 5-semialdehyde dehydratase (spontaneous) (rxn02374_c)
   L-Glutamate5-semialdehyde => H2O + H+ + 1-Pyrroline-5-carboxylate  (cytosol)

2. N2-Acetyl-L-ornithine amidohydrolase (rxn00469_c), EC 3.5.1.14, 3.5.1.16
   H2O + N-Acetylornithine <=> Acetate + Ornithine  (cytosol)
   Genes: 257314_._6_._peg_._567

3. L-ornithine carboxy-lyase (putrescine-forming) (rxn00470_c), EC 4.1.1.17
   Ornithine + H+ => CO2 + Putrescine  (cytosol)
   Genes: 257314_._6_._peg_._1844

Genes: 257314_._6_._peg_._1844, 257314_._6_._peg_._567